SRR9275558.asm1 (Gibbons-Lab/2021_microbiome_course_data): Amino Acid Metabolism
Organism: an organism or community that the file does not name
40 reactions and 24 genes.
The model file names no subsystems; reactions are grouped by the subsystem or pathway that their identifiers have in BiGG, VMH, KEGG or MetaCyc, so a group may be only a fragment of its pathway.

reaction | equation | compartment | EC | gene rule | PMID
2-Acetolactate methylmutase | (S)-2-Acetolactate => 2-Oxo-3-hydroxyisovalerate | cytosol | - | k141_34_29 | -
(R)-2,3-Dihydroxy-3-methylbutanoate:NADP+ oxidoreductase | (R)-2,3-Dihydroxy-3-methylbutanoate + NADP+ <=> 2-Oxo-3-hydroxyisovalerate + H+ + NADPH | cytosol | - | k141_34_29 | -
2 methylbutanal dehydrogenase acid forming | 2 methylbutyraldehyde + H2O + NAD+ <=> 2 methyl butanoic acid + 2 H+ + NADH | cytosol | - | - | -
Acetolactate synthase | (S)-2-Acetolactate + Thiamine diphosphate <=> Hydroxy ethyl Thiamin diphosphate + Pyruvate | cytosol | 2.2.1.6 | k141_47_11 | -
O3-Acetyl-L-serine acetate-lyase (adding hydrogen sulfide) | O-Acetyl-L-serine + Reduced thioredoxin + Thiosulfate => Acetate + L-Cysteine + Sulfite + Oxidized thioredoxin + H+ | cytosol | - | k141_39_86 | -
Aspartate transaminase | 2-Oxoglutarate + L-Cysteine => L-Glutamate + Mercaptopyruvate | cytosol | - | k141_9_55 | -
Aminopeptidase | Ala L glu L + H2O <=> L-Alanine + L-Glutamate | cytosol | - | k141_42_5 | -
L-alanine dehydrogenase | L-Alanine + H2O + NAD+ => H+ + NADH + Ammonium + Pyruvate | cytosol | 1.4.1.1 | k141_33_242 | -
Aminopeptidase | Ala L asp L + H2O <=> L-Alanine + L-Aspartate | cytosol | - | k141_42_5 | -
Aminopeptidase | H2O + H+ + Met L ala L C8H16N2O3S <=> L-Alanine + L-Methionine | cytosol | - | k141_42_5 | -
Aminopeptidase | Gly asp L + H2O <=> L-Aspartate + Glycine | cytosol | - | k141_42_5 | -
Argininosuccinate synthase, reversible | L-Aspartate + ATP + L-Citrulline => AMP + N(omega)-(L-Arginino)succinate + Diphosphate + H+ | cytosol | - | k141_33_24 | -
Aminopeptidase | Gly asn L + H2O <=> L-Asparagine + Glycine | cytosol | - | k141_42_5 | -
Aminopeptidase | Gly glu L + H2O <=> L-Glutamate + Glycine | cytosol | - | k141_42_5 | -
Ornithine transacetylase | N2-Acetyl-L-ornithine + L-Glutamate <=> N-Acetyl-L-glutamate + Ornithine | cytosol | 2.3.1.35 | k141_33_19 | -
Ornithine carbamoyltransferase | Carbamoyl phosphate + Ornithine <=> L-Citrulline + H+ + Phosphate | cytosol | - | k141_33_22 | -
Aminopeptidase | Gly pro L C7H12N2O3 + H2O => Glycine + H+ + L-Proline | cytosol | - | k141_42_5 | -
Aminopeptidase | H2O + Proline-histidine-glutamine tripeptide => L-Glutamate + L-Histidine + L-Proline | cytosol | - | k141_42_5 | -
Aminopeptidase | H2O + Serine-glutamine-glycine tripeptide => L-Glutamate + Glycine + L-Serine | cytosol | - | k141_42_5 | -
Carbamoyl-phosphate synthase (glutamine-hydrolysing) | 2 ATP + L-Glutamine + H2O + Bicarbonate => 2 ADP + Carbamoyl phosphate + L-Glutamate + 2 H+ + Phosphate | cytosol | - | k141_38_118 and k141_38_119 | -
Chorismate synthase | 5-O-(1-Carboxyvinyl)-3-phosphoshikimate => Chorismate + Phosphate | cytosol | - | k141_33_220 | -
Cystathionine gamma-lyase | O-Acetyl-L-serine + L-Homocysteine => Acetate + L-Cystathionine + H+ | cytosol | - | k141_39_87 | -
3-dehydroquinate synthase | 2-Dehydro-3-deoxy-D-arabino-heptonate 7-phosphate => 3-Dehydroquinate + Phosphate | cytosol | - | k141_33_221 | -
Homoserine kinase | ATP + L-Homoserine => ADP + O-Phospho-L-homoserine + H+ | cytosol | - | k141_9_42 | -
3-isopropylmalate dehydrogenase | 3-Carboxy-2-hydroxy-4-methylpentanoate + NAD+ => (2S)-2-isopropyl-3-oxosuccinate + H+ + NADH | cytosol | - | k141_41_19 | -
(2S)-2-isopropyl-3-oxosuccinate decarboxylation (spontaneous) | (2S)-2-isopropyl-3-oxosuccinate + H+ => 4-Methyl-2-oxopentanoate + CO2 | cytosol | - | - | -
L-Histidinol NAD oxidoreductase | L-Histidinol + NAD+ => H+ + L-Histidinal + NADH | cytosol | - | k141_4_5 | -
L-Histidinal NAD oxidoreductase | H2O + L-Histidinal + NAD+ => 2 H+ + L-Histidine + NADH | cytosol | - | k141_4_5 | -
5-methyltetrahydropteroyltriglutamate methyltransferase | S-Adenosyl-L-homocysteine + H+ + 5 Methyltetrahydropteroyltri L glutamate C25H36N8O12 <=> S-Adenosyl-L-methionine + Tetrahydropteroyltri L glutamate C24H34N8O12 | cytosol | - | k141_42_256 | -
Pyridoxal-5-phosphate synthase | Glyceraldehyde 3-phosphate + L-Glutamine + Alpha-D-Ribose 5-phosphate => L-Glutamate + 3 H2O + H+ + Phosphate + Pyridoxal 5'-phosphate | cytosol | - | k141_39_100 and k141_39_99 | -
Pyridoxal-5-phosphate synthase | Glyceraldehyde 3-phosphate + L-Glutamine + D-Ribulose 5-phosphate => L-Glutamate + 3 H2O + H+ + Phosphate + Pyridoxal 5'-phosphate | cytosol | - | k141_39_100 and k141_39_99 | -
Phosphoribosyl-ATP pyrophosphatase | H2O + 1-(5-Phosphoribosyl)-ATP => Diphosphate + 1-(5-Phosphoribosyl)-AMP + H+ | cytosol | - | k141_42_129 | -
2 oxobutanoyl coa phosphotransacetylation | 2-Methylbutanoyl-CoA + Phosphate => 2 methylbutanoyl p + CoA | cytosol | - | k141_33_111 | -
2 methylbutanoyl p acyl kinase | 2 methylbutanoyl p + ADP => 2 methyl butanoic acid + ATP | cytosol | - | k141_33_110 | -
Isovaleryl coa phosphotransacetylation | Isovaleryl-CoA + Phosphate => CoA + Isovaleryl phosphate | cytosol | - | k141_33_111 | -
Isovaleryl p acyl kinase | ADP + Isovaleryl phosphate => 3 methylbutanoic acid + ATP | cytosol | - | k141_33_110 | -
Isobutyryl phosphotransacetylase | Isobutyryl-CoA + Phosphate => CoA + Isobutyryl phosphate | cytosol | - | k141_33_111 | -
Isobutyryl p acyl kinase | ADP + Isobutyryl phosphate => 2 methylpropanoic acid + ATP | cytosol | - | k141_33_110 | -
2 methylpropanoic acid transport H symport | 2 methylpropanoic acid [cytosol] + H+ [cytosol] <=> 2 methylpropanoic acid [extracellular space] + H+ [extracellular space] | several | - | - | -
Phospho-threonine phosphatase | H2O + L-Threonine O-3-phosphate <=> Phosphate + L-Threonine | cytosol | - | k141_45_15 | -